One subsystem of Gut microbiome atlas model msp_0182, a genome-scale metabolic model of Firmicutes bacterium CAG:424 (metagenomic species pangenome msp_0182): 5 reactions.
The model file names no subsystems; reactions are grouped by the subsystem or pathway that their identifiers have in BiGG, VMH, KEGG or MetaCyc, so a group may be only a fragment of its pathway.

1. Chloroacetic acid halidohydrolase, EC 3.8.1.2, 3.8.1.3
   H2O + Chloroacetic acid ⇌ H+ + Cl- + Glycolate  (cytosol)

2. 1,3,4,6-Tetrachloro-1,4-cyclohexadiene chlorohydrolase, EC 3.8.1.5
   H2O + 1,3,4,6-Tetrachloro-1,4-cyclohexadiene ⇌ H+ + Cl- + 2,4,5-Trichloro-2,5-cyclohexadiene-1-ol  (cytosol)

3. rxn03671, EC 3.8.1.5
   H2O + 2,4,5-Trichloro-2,5-cyclohexadiene-1-ol ⇌ H+ + Cl- + 2,5-Dichloro-2,5-cyclohexadiene-1,4-diol  (cytosol)

4. beta-hexachlorocyclohexane halidohydrolase, EC 3.8.1.5
   H2O + beta-BHC ⇌ H+ + Cl- + beta-2,3,4,5,6-Pentachlorocyclohexanol  (cytosol)

5. beta-2,3,4,5,6-Pentachlorocyclohexanol halidohydrolase, EC 3.8.1.5
   H2O + beta-2,3,4,5,6-Pentachlorocyclohexanol ⇌ H+ + Cl- + beta-2,3,5,6-Tetrachloro-1,4-cyclohexanediol  (cytosol)

Subsystem: Chlorocyclohexane and chlorobenzene degradation